Bdellovibrio bacteriovorus HD100 (ModelSEED/ProjectNotebooks): Reactions with no subsystem (part 1 of 2)
Organism: Bdellovibrio bacteriovorus HD100
286 reactions and 170 genes.

1. L-Serine hydro-lyase (adding homocysteine), EC 4.2.1.22
   L-Serine + Homocysteine ⇌ H2O + Cystathionine  (cytosol)
   Genes: peg_3475

2. D-Glucose-6-phosphate ketol-isomerase, EC 5.3.1.9
   D-glucose-6-phosphate ⇌ D-fructose-6-phosphate  (cytosol)
   Genes: peg_675

3. Lysophospholipase L2 (2-acylglycerophosphoglycerol, n-C18:0)
   H2O + 2-Acyl-sn-glycero-3-phosphoglycerol octadecanoyl ⇌ ocdca_C18H35O2 + Glycerophosphoglycerol + H+  (cytosol)
   Genes: peg_255 or peg_2867 or peg_1282

4. Glycerophosphodiester phosphodiesterase (Glycerophosphoglycerol), EC 3.1.4.46
   H2O + Glycerophosphoglycerol ⇌ Glycerol + Glycerol-3-phosphate  (cytosol)
   Genes: peg_2011 or peg_1254

5. Phosphatidylglycerol synthase (n-C16:1), EC 2.7.8.5
   CDP-1,2-dihexadec-9-enoylglycerol + Glycerol-3-phosphate ⇌ Phosphatidylglycerophosphate dihexadec-9-enoyl + CMP  (cytosol)
   Genes: peg_1746

6. phosphatidylglycerol phosphate phosphatase (n-C16:1), EC 3.1.3.27
   H2O + Phosphatidylglycerophosphate dihexadec-9-enoyl → Phosphate + Phosphatidylglycerol dihexadec-9-enoyl + H+  (cytosol)
   Genes: peg_465

7. Phosphatidylglycerol synthase (n-C16:0), EC 2.7.8.5
   CDP-1,2-dihexadecanoylglycerol + Glycerol-3-phosphate ⇌ Phosphatidylglycerophosphate dihexadecanoyl + CMP  (cytosol)
   Genes: peg_1746

8. phosphatidylglycerol phosphate phosphatase (n-C16:0), EC 3.1.3.27
   H2O + Phosphatidylglycerophosphate dihexadecanoyl → Phosphate + H+ + Phosphatidylglycerol dihexadecanoyl  (cytosol)
   Genes: peg_465

9. Phosphatidylglycerol synthase (n-C18:1), EC 2.7.8.5
   CDP-1,2-dioctadec-11-enoylglycerol + Glycerol-3-phosphate ⇌ Phosphatidylglycerophosphate dioctadec-11-enoyl + CMP  (cytosol)
   Genes: peg_1746

10. phosphatidylglycerol phosphate phosphatase (n-C18:1), EC 3.1.3.27
   H2O + Phosphatidylglycerophosphate dioctadec-11-enoyl → Phosphatidylglycerol dioctadec-11-enoyl + Phosphate + H+  (cytosol)
   Genes: peg_465

11. Phosphatidylglycerol synthase (n-C18:0), EC 2.7.8.5
   CDP-1,2-dioctadecanoylglycerol + Glycerol-3-phosphate ⇌ Phosphatidylglycerophosphate dioctadecanoyl + CMP  (cytosol)
   Genes: peg_1746

12. phosphatidylglycerol phosphate phosphatase (n-C18:0), EC 3.1.3.27
   H2O + Phosphatidylglycerophosphate dioctadecanoyl → Phosphate + Phosphatidylglycerol dioctadecanoyl + H+  (cytosol)
   Genes: peg_465

13. Biomass
   3.19244e-06 CoA + 4.69043e-06 GTP + 2.71003e-05 Putrescine + 1.49844e-05 core oligosaccharide lipid A + 5.53067e-06 GDP + 4.3554e-05 fe3 + 3.2175e-05 Phosphatidylglycerol dioctadecanoyl + 40 ATP + 2.54065e-05 Sulfate + 5.33703e-06 5-Methyltetrahydrofolate + 6.96864e-05 Cl- + 0.000101626 Mg + 40 H2O + 4.3554e-05 Fe2+ + 3.68433e-06 NAD + 3.75235e-05 Zn2+ + 1.64799e-05 Spermidine + 3.35954e-06 Ubiquinone-8 + 5.5057e-06 Tetrahydrofolate + 1.38581e-05 PPi + 9.91473e-06 Pyridoxal phosphate + 6.76407e-05 Bactoprenyl diphosphate + 6.48677e-06 Riboflavin + 4.43459e-05 Mn2+ + 6.832e-06 ACP + 6.73764e-06 GMP + 3.29153e-06 NADP + 5.1784e-06 10-Formyltetrahydrofolate + 0.025 DNA + 0.05 mRNA + 7.97067e-06 GSH + 6.25391e-05 K+ + 7.0492e-06 AMP + 3.47439e-06 2-Demethylmenaquinone 8 + 5.0813e-06 CTP + 3.40646e-06 Menaquinone 8 + 0.5 Protein + 3.15338e-05 Peptidoglycan polymer (n subunits) + 6.11284e-06 S-Adenosyl-L-methionine + 3.33778e-05 Diisoheptadecanoylphosphatidylglycerol + 3.11497e-06 FAD + 3.33778e-05 Dianteisoheptadecanoylphosphatidylglycerol + 6.08236e-06 CDP + 3.97235e-06 Heme + 7.57461e-06 CMP + 6.09756e-05 Ca2+ + 3.87147e-05 Cu2+ + 4.13394e-05 Co2+ → Biomass + 40 Phosphate + 40 ADP + 40 H+ + 6.832e-06 apo-ACP + 3.15338e-05 Peptidoglycan polymer (n-1 subunits)  (cytosol)
   Genes: BOF

14. Peptidoglycan subunit synthesis
   Undecaprenyl-diphospho-N-acetylmuramoyl--N-acetylglucosamine-L-ala-D-glu-meso-2-6-diaminopimeloyl-D-ala-D-ala + Peptidoglycan polymer (n-1 subunits) ⇌ Peptidoglycan polymer (n subunits) + Bactoprenyl diphosphate  (cytosol)
   Genes: peg_3069 or peg_270

15. Lysophospholipase L2 (2-acylglycerophosphotidate, n-C18:0)
   H2O + 2-octadecanoyl-sn-glycerol 3-phosphate ⇌ ocdca_C18H35O2 + Glycerol-3-phosphate + H+  (cytosol)
   Genes: peg_255 or peg_2867 or peg_1282

16. Lysophospholipase L1 (2-acylglycerophosphotidate, n-C18:0) (periplasm)
   H2O + 1-octadecanoyl-sn-glycerol 3-phosphate ⇌ ocdca_C18H35O2 + Glycerol-3-phosphate + H+  (cytosol)
   Genes: peg_255 or peg_2867 or peg_1282

17. Phosphatidylglycerol synthase (n-C14:0), EC 2.7.8.5
   CDP-1,2-ditetradecanoylglycerol + Glycerol-3-phosphate ⇌ CMP + Phosphatidylglycerophosphate ditetradecanoyl  (cytosol)
   Genes: peg_1746

18. phosphatidylglycerol phosphate phosphatase (n-C14:0), EC 3.1.3.27
   H2O + Phosphatidylglycerophosphate ditetradecanoyl → Phosphate + Phosphatidylglycerol ditetradecanoyl + H+  (cytosol)
   Genes: peg_465

19. Phosphatidylglycerol synthase (n-C12:0), EC 2.7.8.5
   Glycerol-3-phosphate + CDP-1,2-didodecanoylglycerol ⇌ Phosphatidylglycerophosphate didodecanoyl + CMP  (cytosol)
   Genes: peg_1746

20. phosphatidylglycerol phosphate phosphatase (n-C14:0), EC 3.1.3.27
   H2O + Phosphatidylglycerophosphate didodecanoyl → Phosphate + Phosphatidylglycerol didodecanoyl + H+  (cytosol)
   Genes: peg_465

21. Phosphatidylglycerol synthase (n-C14:1), EC 2.7.8.5
   CDP-1,2-ditetradec-7-enoylglycerol + Glycerol-3-phosphate ⇌ Phosphatidylglycerophosphate ditetradec-7-enoyl + CMP  (cytosol)
   Genes: peg_1746

22. phosphatidylglycerol phosphate phosphatase (n-C14:1), EC 3.1.3.27
   H2O + Phosphatidylglycerophosphate ditetradec-7-enoyl → Phosphate + Phosphatidylglycerol ditetradec-7-enoyl + H+  (cytosol)
   Genes: peg_465

23. Lysophospholipase L1 (2-acylglycerophosphotidate, n-C14:0) (periplasm), EC 3.1.1.5
   H2O + 1-tetradecanoyl-sn-glycerol 3-phosphate ⇌ Myristic acid + Glycerol-3-phosphate + H+  (cytosol)
   Genes: peg_255 or peg_2867 or peg_1282

24. Lysophospholipase L1 (2-acylglycerophosphotidate, n-C12:0) (periplasm), EC 3.1.1.5
   H2O + 1-dodecanoyl-sn-glycerol 3-phosphate ⇌ ddca + Glycerol-3-phosphate + H+  (cytosol)
   Genes: peg_255 or peg_2867 or peg_1282

25. Lysophospholipase L1 (2-acylglycerophosphotidate, n-C16:0) (periplasm), EC 3.1.1.5
   H2O + 1-hexadecanoyl-sn-glycerol 3-phosphate ⇌ Palmitate + Glycerol-3-phosphate + H+  (cytosol)
   Genes: peg_255 or peg_2867 or peg_1282

26. Lysophospholipase L1 (2-acylglycerophosphotidate, n-C14:1) (periplasm), EC 3.1.1.5
   H2O + 1-tetradec-7-enoyl-sn-glycerol 3-phosphate ⇌ tetradecenoate + Glycerol-3-phosphate + H+  (cytosol)
   Genes: peg_255 or peg_2867 or peg_1282

27. isoheptadecanoyl-CDPdiacylglycerol:sn-glycerol-3-phosphate 3-phosphatidyltransferase, EC 2.7.8.5
   CDP-1,2-diisoheptadecanoylglycerol + Glycerol-3-phosphate ⇌ Diisoheptadecanoylphosphatidylglycerophosphate + CMP  (cytosol)
   Genes: peg_1746

28. isoheptadecanoyl-Phosphatidylglycerophosphate phosphohydrolase, EC 3.1.3.27
   H2O + Diisoheptadecanoylphosphatidylglycerophosphate → Diisoheptadecanoylphosphatidylglycerol + Phosphate + H+  (cytosol)
   Genes: peg_465

29. anteisoheptadecanoyl-glycerol-3-phosphate O-acyltransferase, EC 2.3.1.15
   fa12coa + Glycerol-3-phosphate → CoA + 1-anteisoheptadecanoyl-sn-glycerol 3-phosphate  (cytosol)
   Genes: INITIAL

30. anteisoheptadecanoyl-1-acylglycerol-3-phosphate O-acyltransferase, EC 2.3.1.51
   fa12coa + 1-anteisoheptadecanoyl-sn-glycerol 3-phosphate → CoA + 1,2-dianteisoheptadecanoyl-sn-glycerol 3-phosphate  (cytosol)
   Genes: peg_2652

31. anteisoheptadecanoyl-phosphatidate cytidylyltransferase, EC 2.7.7.41
   1,2-dianteisoheptadecanoyl-sn-glycerol 3-phosphate + CTP ⇌ CDP-1,2-dianteisoheptadecanoylglycerol + PPi  (cytosol)
   Genes: peg_3465 or peg_2651

32. anteisoheptadecanoyl-CDPdiacylglycerol-serine O-phosphatidyltransferase, EC 2.7.8.8
   L-Serine + CDP-1,2-dianteisoheptadecanoylglycerol → Dianteisoheptadecanoylphosphatidylserine + CMP + H+  (cytosol)
   Genes: peg_441

33. anteisoheptadecanoyl-CDPdiacylglycerol:sn-glycerol-3-phosphate 3-phosphatidyltransferase, EC 2.7.8.5
   CDP-1,2-dianteisoheptadecanoylglycerol + Glycerol-3-phosphate ⇌ Dianteisoheptadecanoylphosphatidylglycerophosphate + CMP  (cytosol)
   Genes: peg_1746

34. anteisoheptadecanoyl-Phosphatidylglycerophosphate phosphohydrolase, EC 3.1.3.27
   H2O + Dianteisoheptadecanoylphosphatidylglycerophosphate → Phosphate + Dianteisoheptadecanoylphosphatidylglycerol + H+  (cytosol)
   Genes: peg_465

35. isoheptadecanoyl-glycerol-3-phosphate O-acyltransferase, EC 2.3.1.15
   Glycerol-3-phosphate + fa11coa → CoA + 1-isoheptadecanoyl-sn-glycerol 3-phosphate  (cytosol)
   Genes: INITIAL

36. isoheptadecanoyl-1-acylglycerol-3-phosphate O-acyltransferase, EC 2.3.1.51
   1-isoheptadecanoyl-sn-glycerol 3-phosphate + fa11coa → CoA + 1,2-diisoheptadecanoyl-sn-glycerol 3-phosphate  (cytosol)
   Genes: peg_2652

37. isoheptadecanoyl-phosphatidate cytidylyltransferase, EC 2.7.7.41
   1,2-diisoheptadecanoyl-sn-glycerol 3-phosphate + CTP ⇌ CDP-1,2-diisoheptadecanoylglycerol + PPi  (cytosol)
   Genes: peg_3465 or peg_2651

38. isoheptadecanoyl-CDPdiacylglycerol-serine O-phosphatidyltransferase, EC 2.7.8.8
   L-Serine + CDP-1,2-diisoheptadecanoylglycerol → Diisoheptadecanoylphosphatidylserine + CMP + H+  (cytosol)
   Genes: peg_441

39. isohexadecanoyl-CDPdiacylglycerol:sn-glycerol-3-phosphate 3-phosphatidyltransferase, EC 2.7.8.5
   CDP-1,2-diisohexadecanoylglycerol + Glycerol-3-phosphate ⇌ Diisohexadecanoylphosphatidylglycerophosphate + CMP  (cytosol)
   Genes: peg_1746

40. isohexadecanoyl-Phosphatidylglycerophosphate phosphohydrolase, EC 3.1.3.27
   H2O + Diisohexadecanoylphosphatidylglycerophosphate → Phosphate + Diisohexadecanoylphosphatidylglycerol + H+  (cytosol)
   Genes: peg_465

41. anteisopentadecanoyl-CDPdiacylglycerol:sn-glycerol-3-phosphate 3-phosphatidyltransferase, EC 2.7.8.5
   Glycerol-3-phosphate + CDP-1,2-dianteisopentadecanoylglycerol ⇌ Dianteisopentadecanoylphosphatidylglycerophosphate + CMP  (cytosol)
   Genes: peg_1746

42. anteisopentadecanoyl-Phosphatidylglycerophosphate phosphohydrolase, EC 3.1.3.27
   H2O + Dianteisopentadecanoylphosphatidylglycerophosphate → Phosphate + Dianteisopentadecanoylphosphatidylglycerol + H+  (cytosol)
   Genes: peg_465

43. isopentadecanoyl-CDPdiacylglycerol:sn-glycerol-3-phosphate 3-phosphatidyltransferase, EC 2.7.8.5
   CDP-1,2-diisopentadecanoylglycerol + Glycerol-3-phosphate ⇌ Diisopentadecanoylphosphatidylglycerophosphate + CMP  (cytosol)
   Genes: peg_1746

44. isopentadecanoyl-Phosphatidylglycerophosphate phosphohydrolase, EC 3.1.3.27
   H2O + Diisopentadecanoylphosphatidylglycerophosphate → Phosphate + Diisopentadecanoylphosphatidylglycerol + H+  (cytosol)
   Genes: peg_465

45. isotetradecanoyl-CDPdiacylglycerol:sn-glycerol-3-phosphate 3-phosphatidyltransferase, EC 2.7.8.5
   CDP-1,2-diisotetradecanoylglycerol + Glycerol-3-phosphate ⇌ Diisotetradecanoylphosphatidylglycerophosphate + CMP  (cytosol)
   Genes: peg_1746

46. isotetradecanoyl-Phosphatidylglycerophosphate phosphohydrolase, EC 3.1.3.27
   H2O + Diisotetradecanoylphosphatidylglycerophosphate → Phosphate + Diisotetradecanoylphosphatidylglycerol + H+  (cytosol)
   Genes: peg_465

47. Lysophospholipase L2 (2-acylglycerophosphotidate, n-C16:1), EC 3.1.1.5
   H2O + 2-hexadec-9-enoyl-sn-glycerol 3-phosphate ⇌ hexadecenoate + Glycerol-3-phosphate + H+  (cytosol)
   Genes: peg_255 or peg_2867 or peg_1282

48. Lysophospholipase L2 (2-acylglycerophosphotidate, n-C16:0), EC 3.1.1.5
   H2O + 2-hexadecanoyl-sn-glycerol 3-phosphate ⇌ Palmitate + Glycerol-3-phosphate + H+  (cytosol)
   Genes: peg_255 or peg_2867 or peg_1282

49. Lysophospholipase L2 (2-acylglycerophosphotidate, n-C18:1), EC 3.1.1.5
   H2O + 2-octadec-11-enoyl-sn-glycerol 3-phosphate ⇌ octadecenoate + Glycerol-3-phosphate + H+  (cytosol)
   Genes: peg_255 or peg_2867 or peg_1282

50. Lysophospholipase L2 (2-acylglycerophosphotidate, n-C18:0), EC 3.1.1.5
   H2O + 2-octadecanoyl-sn-glycerol 3-phosphate ⇌ ocdca + Glycerol-3-phosphate + H+  (cytosol)
   Genes: peg_255 or peg_2867 or peg_1282

51. Lysophospholipase L2 (2-acylglycerophosphotidate, n-C14:0), EC 3.1.1.5
   H2O + 2-tetradecanoyl-sn-glycerol 3-phosphate ⇌ Myristic acid + Glycerol-3-phosphate + H+  (cytosol)
   Genes: peg_255 or peg_2867 or peg_1282

52. Lysophospholipase L2 (2-acylglycerophosphotidate, n-C12:0), EC 3.1.1.5
   H2O + 2-dodecanoyl-sn-glycerol 3-phosphate ⇌ ddca + Glycerol-3-phosphate + H+  (cytosol)
   Genes: peg_255 or peg_2867 or peg_1282

53. Lysophospholipase L2 (2-acylglycerophosphotidate, n-C14:1), EC 3.1.1.5
   H2O + 2-tetradec-7-enoyl-sn-glycerol 3-phosphate ⇌ tetradecenoate + Glycerol-3-phosphate + H+  (cytosol)
   Genes: peg_255 or peg_2867 or peg_1282

54. Lysophospholipase L1 (2-acylglycerophosphotidate, n-C18:0) (periplasm), EC 3.1.1.5
   H2O + 1-octadecanoyl-sn-glycerol 3-phosphate ⇌ ocdca + Glycerol-3-phosphate + H+  (cytosol)
   Genes: peg_255 or peg_2867 or peg_1282

55. Lysophospholipase L1 (2-acylglycerophosphotidate, n-C16:1) (periplasm), EC 3.1.1.5
   H2O + 1-hexadec-9-enoyl-sn-glycerol 3-phosphate ⇌ hexadecenoate + Glycerol-3-phosphate + H+  (cytosol)
   Genes: peg_255 or peg_2867 or peg_1282

56. Lysophospholipase L1 (2-acylglycerophosphotidate, n-C18:1) (periplasm), EC 3.1.1.5
   H2O + 1-octadec-11-enoyl-sn-glycerol 3-phosphate ⇌ octadecenoate + Glycerol-3-phosphate + H+  (cytosol)
   Genes: peg_255 or peg_2867 or peg_1282

57. fatty-acid--CoA ligase (octadecenoate)
   CoA + octadecenoate + ATP + H+ → Octadecenoyl-CoA + PPi + AMP  (cytosol)
   Genes: peg_2887

58. Lysophospholipase L2 (2-acylglycerophosphoglycerol, n-C18:1), EC 3.1.1.5
   H2O + 2-Acyl-sn-glycero-3-phosphoglycerol octadec-11-enoyl ⇌ octadecenoate + Glycerophosphoglycerol + H+  (cytosol)
   Genes: peg_255 or peg_2867 or peg_1282

59. Lysophospholipase L1 (2-acylglycerophosphoglycerol, n-C18:0) (periplasm)
   H2O + 1-Acyl-sn-glycero-3-phosphoglycerol octadecanoyl ⇌ ocdca_C18H35O2 + Glycerophosphoglycerol + H+  (cytosol)
   Genes: peg_255 or peg_2867 or peg_1282

60. Lysophospholipase L2 (2-acylglycerophosphoglycerol, n-C18:0), EC 3.1.1.5
   H2O + 2-Acyl-sn-glycero-3-phosphoglycerol octadecanoyl ⇌ ocdca + Glycerophosphoglycerol + H+  (cytosol)
   Genes: peg_255 or peg_2867 or peg_1282

61. Lysophospholipase L2 (2-acylglycerophosphoethanolamine, n-C18:0), EC 3.1.1.5
   H2O + 2-Acyl-sn-glycero-3-phosphoethanolamine (n-C18:0) ⇌ ocdca + Glycerophosphoethanolamine + H+  (cytosol)
   Genes: peg_255 or peg_2867 or peg_1282

62. Lysophospholipase L2 (2-acylglycerophosphoethanolamine, n-C18:0)
   H2O + 2-Acyl-sn-glycero-3-phosphoethanolamine (n-C18:0) ⇌ ocdca_C18H35O2 + Glycerophosphoethanolamine + H+  (cytosol)
   Genes: peg_255 or peg_2867 or peg_1282

63. Lysophospholipase L2 (2-acylglycerophosphoethanolamine, n-C12:0), EC 3.1.1.5
   2-Acyl-sn-glycero-3-phosphoethanolamine dodecanoyl + H2O ⇌ ddca + Glycerophosphoethanolamine + H+  (cytosol)
   Genes: peg_255 or peg_2867 or peg_1282

64. Lysophospholipase L2 (2-acylglycerophosphoethanolamine, n-C14:0), EC 3.1.1.5
   H2O + 2-Acyl-sn-glycero-3-phosphoethanolamine tetradecanoyl ⇌ Myristic acid + Glycerophosphoethanolamine + H+  (cytosol)
   Genes: peg_255 or peg_2867 or peg_1282

65. Lysophospholipase L2 (2-acylglycerophosphoethanolamine, n-C16:0), EC 3.1.1.5
   H2O + 2-Acyl-sn-glycero-3-phosphoethanolamine (n-C16:0) ⇌ Palmitate + Glycerophosphoethanolamine + H+  (cytosol)
   Genes: peg_255 or peg_2867 or peg_1282

66. Lysophospholipase L2 (2-acylglycerophosphoglycerol, n-C16:0), EC 3.1.1.5
   H2O + 2-Acyl-sn-glycero-3-phosphoglycerol hexadecanoyl ⇌ Palmitate + Glycerophosphoglycerol + H+  (cytosol)
   Genes: peg_255 or peg_2867 or peg_1282

67. Lysophospholipase L1 (2-acylglycerophosphoglycerol, n-C16:0) (periplasm), EC 3.1.1.5
   H2O + 1-Acyl-sn-glycero-3-phosphoglycerol hexadecanoyl ⇌ Palmitate + Glycerophosphoglycerol + H+  (cytosol)
   Genes: peg_255 or peg_2867 or peg_1282

68. Lysophospholipase L1 (2-acylglycerophosphoethanolamine, n-C16:0) (periplasm), EC 3.1.1.5
   H2O + 1-Acyl-sn-glycero-3-phosphoethanolamine hexadecanoyl ⇌ Palmitate + Glycerophosphoethanolamine + H+  (cytosol)
   Genes: peg_255 or peg_2867 or peg_1282

69. Lysophospholipase L2 (2-acylglycerophosphoethanolamine, n-C14:1), EC 3.1.1.5
   2-Acyl-sn-glycero-3-phosphoethanolamine tetradec-7-enoyl + H2O ⇌ tetradecenoate + Glycerophosphoethanolamine + H+  (cytosol)
   Genes: peg_255 or peg_2867 or peg_1282

70. Lysophospholipase L2 (2-acylglycerophosphoethanolamine, n-C16:1), EC 3.1.1.5
   2-Acyl-sn-glycero-3-phosphoethanolamine hexadec-9-enoyl + H2O ⇌ hexadecenoate + Glycerophosphoethanolamine + H+  (cytosol)
   Genes: peg_255 or peg_2867 or peg_1282

71. Lysophospholipase L2 (2-acylglycerophosphoethanolamine, n-C18:1), EC 3.1.1.5
   H2O + 2-Acyl-sn-glycero-3-phosphoethanolamine octadec-11-enoyl ⇌ octadecenoate + Glycerophosphoethanolamine + H+  (cytosol)
   Genes: peg_255 or peg_2867 or peg_1282

72. Lysophospholipase L1 (2-acylglycerophosphoethanolamine, n-C14:1) (periplasm), EC 3.1.1.5
   H2O + 1-Acyl-sn-glycero-3-phosphoethanolamine tetradec-7-enoyl ⇌ tetradecenoate + Glycerophosphoethanolamine + H+  (cytosol)
   Genes: peg_255 or peg_2867 or peg_1282

73. Lysophospholipase L1 (2-acylglycerophosphoethanolamine, n-C14:0) (periplasm), EC 3.1.1.5
   H2O + 1-Acyl-sn-glycero-3-phosphoethanolamine tetradecanoyl ⇌ Myristic acid + Glycerophosphoethanolamine + H+  (cytosol)
   Genes: peg_255 or peg_2867 or peg_1282

74. Lysophospholipase L1 (2-acylglycerophosphoethanolamine, n-C16:1) (periplasm), EC 3.1.1.5
   H2O + 1-Acyl-sn-glycero-3-phosphoethanolamine hexadec-9-enoyl ⇌ hexadecenoate + Glycerophosphoethanolamine + H+  (cytosol)
   Genes: peg_255 or peg_2867 or peg_1282

75. Lysophospholipase L1 (2-acylglycerophosphoethanolamine, n-C12:0) (periplasm), EC 3.1.1.5
   1-Acyl-sn-glycero-3-phosphoethanolamine dodecanoyl + H2O ⇌ ddca + Glycerophosphoethanolamine + H+  (cytosol)
   Genes: peg_255 or peg_2867 or peg_1282

76. Lysophospholipase L1 (2-acylglycerophosphoethanolamine, n-C18:1) (periplasm), EC 3.1.1.5
   H2O + L-2-Lysophosphatidylethanolamine ⇌ octadecenoate + Glycerophosphoethanolamine + H+  (cytosol)
   Genes: peg_255 or peg_2867 or peg_1282

77. Lysophospholipase L1 (2-acylglycerophosphoglycerol, n-C18:1) (periplasm), EC 3.1.1.5
   H2O + 1-Acyl-sn-glycero-3-phosphoglycerol octadec-11-enoyl ⇌ octadecenoate + Glycerophosphoglycerol + H+  (cytosol)
   Genes: peg_255 or peg_2867 or peg_1282

78. Lysophospholipase L2 (2-acylglycerophosphoglycerol, n-C16:1), EC 3.1.1.5
   H2O + 2-Acyl-sn-glycero-3-phosphoglycerol hexadec-9-enoyl ⇌ Glycerophosphoglycerol + hexadecenoate + H+  (cytosol)
   Genes: peg_255 or peg_2867 or peg_1282

79. Lysophospholipase L2 (2-acylglycerophosphoglycerol, n-C12:0), EC 3.1.1.5
   H2O + 2-Acyl-sn-glycero-3-phosphoglycerol dodecanoyl ⇌ Glycerophosphoglycerol + ddca + H+  (cytosol)
   Genes: peg_255 or peg_2867 or peg_1282

80. Lysophospholipase L1 (2-acylglycerophosphoglycerol, n-C12:0) (periplasm), EC 3.1.1.5
   H2O + 1-Acyl-sn-glycero-3-phosphoglycerol dodecanoyl ⇌ Glycerophosphoglycerol + ddca + H+  (cytosol)
   Genes: peg_255 or peg_2867 or peg_1282

81. Lysophospholipase L2 (2-acylglycerophosphoglycerol, n-C14:1), EC 3.1.1.5
   H2O + 2-Acyl-sn-glycero-3-phosphoglycerol tetradec-7-enoyl ⇌ Glycerophosphoglycerol + tetradecenoate + H+  (cytosol)
   Genes: peg_255 or peg_2867 or peg_1282

82. Lysophospholipase L2 (2-acylglycerophosphoglycerol, n-C14:0), EC 3.1.1.5
   H2O + 2-Acyl-sn-glycero-3-phosphoglycerol tetradecanoyl ⇌ Myristic acid + Glycerophosphoglycerol + H+  (cytosol)
   Genes: peg_255 or peg_2867 or peg_1282

83. Lysophospholipase L1 (2-acylglycerophosphoglycerol, n-C18:0) (periplasm), EC 3.1.1.5
   H2O + 1-Acyl-sn-glycero-3-phosphoglycerol octadecanoyl ⇌ ocdca + Glycerophosphoglycerol + H+  (cytosol)
   Genes: peg_255 or peg_2867 or peg_1282

84. Lysophospholipase L1 (2-acylglycerophosphoglycerol, n-C14:1) (periplasm), EC 3.1.1.5
   H2O + 1-Acyl-sn-glycero-3-phosphoglycerol tetradec-7-enoyl ⇌ Glycerophosphoglycerol + tetradecenoate + H+  (cytosol)
   Genes: peg_255 or peg_2867 or peg_1282

85. Lysophospholipase L1 (2-acylglycerophosphoglycerol, n-C14:0) (periplasm), EC 3.1.1.5
   1-Acyl-sn-glycero-3-phosphoglycerol tetradecanoyl + H2O ⇌ Myristic acid + Glycerophosphoglycerol + H+  (cytosol)
   Genes: peg_255 or peg_2867 or peg_1282

86. Lysophospholipase L1 (2-acylglycerophosphoglycerol, n-C16:1) (periplasm), EC 3.1.1.5
   H2O + 1-Acyl-sn-glycero-3-phosphoglycerol hexadec-9-enoyl ⇌ Glycerophosphoglycerol + hexadecenoate + H+  (cytosol)
   Genes: peg_255 or peg_2867 or peg_1282

87. fatty-acid--CoA ligase (hexadecenoate), peroxisomal
   CoA + hexadecenoate + ATP + H+ → Hexadecenoyl-CoA + PPi + AMP  (cytosol)
   Genes: peg_2887

88. rxn00574
   Nitrate + 2 H+ → H2O + Nitrite  (cytosol)
   Genes: none (spontaneous)

89. Lysophospholipase L1 (2-acylglycerophosphoethanolamine, n-C18:0) (periplasm)
   H2O + L-2-Lysophosphatidylethanolamine + H+ → ocdca_C18H35O2 + Glycerophosphoethanolamine  (cytosol)
   Genes: peg_255 or peg_2867 or peg_1282

90. succinate dehyrdogenase
   FADH2 + Ubiquinone-8 → Ubiquinol-8 + FAD  (cytosol)
   Genes: peg_23 and peg_24

91. D-Amino acid dehydrogenase, EC 1.4.99.1
   H2O + FAD + D-Alanine ⇌ FADH2 + Pyruvate + NH3  (cytosol)
   Genes: peg_294

92. guanylate kinase (GMP:dATP)
   GMP + dATP ⇌ GDP + dADP  (cytosol)
   Genes: peg_1423

93. 3-Hydroxy-2-methylpropanoate:NAD+ oxidoreductase, EC 1.1.1.31
   NAD + 3-Hydroxyisobutyrate ⇌ 3-Oxo-2-methylpropanoate + NADH + H+  (cytosol)
   Genes: peg_1684 or peg_1672

94. Dihydrolipoamide:NAD+ oxidoreductase, EC 1.8.1.4
   NAD + Dihydrolipoamide ⇌ Lipoamide + NADH + H+  (cytosol)
   Genes: peg_2499 or peg_707

95. PPTT, EC 2.5.1.-, 2.5.1.33
   Isopentenyldiphosphate + pendp → all-trans-Hexaprenyl diphosphate + PPi  (cytosol)
   Genes: peg_179

96. trans-hexaprenyltranstransferase, EC 2.5.1.-, 2.5.1.30
   all-trans-Hexaprenyl diphosphate + Isopentenyldiphosphate → all-trans-Heptaprenyl diphosphate + PPi  (cytosol)
   Genes: peg_179

97. rxn12008, EC 2.5.1.-
   all-trans-Heptaprenyl diphosphate + Isopentenyldiphosphate → Farnesylfarnesylgeraniol + PPi  (cytosol)
   Genes: peg_179

98. 1-tetradec-7-enoyl-sn-glycerol 3-phosphate O-acyltransferase (n-C14:1), EC 2.3.1.51
   Tetradecenoyl-ACP + 1-tetradec-7-enoyl-sn-glycerol 3-phosphate → 1,2-ditetradec-7-enoyl-sn-glycerol 3-phosphate + ACP  (cytosol)
   Genes: peg_2652

99. 2-methylbutanoyl-CoA:[acyl-carrier-protein] transferase, EC 2.3.1.0
   2-Methylbutyryl-CoA + ACP ⇌ CoA + 2-methylbutyryl-ACP  (cytosol)
   Genes: peg_1839

100. 4-methyl-3-oxo-hexanoyl-ACP:malonyl-[acyl-carrier-protein] C-acyltransferase (decarboxylating), EC 2.3.1.0
   Malonyl-acyl-carrierprotein- + 2-methylbutyryl-ACP + H+ → CO2 + 4-methyl-3-oxo-hexanoyl-ACP + ACP  (cytosol)
   Genes: peg_1840 and peg_1836

101. 3-methylbutanoyl-CoA:[acyl-carrier-protein] transferase, EC 2.3.1.0
   ACP + Isovaleryl-CoA ⇌ CoA + isovaleryl-ACP  (cytosol)
   Genes: peg_1839

102. 3-methylbutanoyl-ACP:malonyl-[acyl-carrier-protein] C-acyltransferase (decarboxylating), EC 2.3.1.0
   isovaleryl-ACP + Malonyl-acyl-carrierprotein- + H+ → CO2 + 5-methyl-3-oxo-hexanoyl-ACP + ACP  (cytosol)
   Genes: peg_1840 and peg_1836

103. 14-methyl-hexa-decanoyl-ACP:[acyl-carrier-protein] transferase, EC 2.3.1.0
   CoA + 14-methyl-hexa-decanoyl-ACP ⇌ fa12coa + ACP  (cytosol)
   Genes: peg_1839

104. 13-methyl-tetra-decanoyl-ACP:[acyl-carrier-protein] transferase, EC 2.3.1.0
   CoA + 13-methyl-tetra-decanoyl-ACP ⇌ ACP + fa3coa  (cytosol)
   Genes: peg_1839

105. isopentadecanoyl-1-acylglycerol-3-phosphate O-acyltransferase, EC 2.3.1.51
   1-isopentadecanoyl-sn-glycerol 3-phosphate + fa3coa → CoA + 1,2-diisopentadecanoyl-sn-glycerol 3-phosphate  (cytosol)
   Genes: peg_2652

106. isopentadecanoyl-phosphatidate cytidylyltransferase, EC 2.7.7.41
   1,2-diisopentadecanoyl-sn-glycerol 3-phosphate + CTP ⇌ CDP-1,2-diisopentadecanoylglycerol + PPi  (cytosol)
   Genes: peg_3465 or peg_2651

107. isopentadecanoyl-CDPdiacylglycerol-serine O-phosphatidyltransferase, EC 2.7.8.8
   L-Serine + CDP-1,2-diisopentadecanoylglycerol → Diisopentadecanoylphosphatidylserine + CMP + H+  (cytosol)
   Genes: peg_441

108. 15-methyl-hexa-decanoyl-ACP:[acyl-carrier-protein] transferase, EC 2.3.1.0
   CoA + 15-methyl-hexa-decanoyl-ACP ⇌ fa11coa + ACP  (cytosol)
   Genes: peg_1839

109. 12-methyl-tridecanoyl-ACP:[acyl-carrier-protein] transferase, EC 2.3.1.0
   12-methyl-tridecanoyl-ACP + CoA ⇌ fa1coa + ACP  (cytosol)
   Genes: peg_1839

110. isotetradecanoyl-1-acylglycerol-3-phosphate O-acyltransferase, EC 2.3.1.51
   fa1coa + 1-isotetradecanoyl-sn-glycerol 3-phosphate → CoA + 1,2-diisotetradecanoyl-sn-glycerol 3-phosphate  (cytosol)
   Genes: peg_2652

111. isotetradecanoyl-phosphatidate cytidylyltransferase, EC 2.7.7.41
   1,2-diisotetradecanoyl-sn-glycerol 3-phosphate + CTP ⇌ CDP-1,2-diisotetradecanoylglycerol + PPi  (cytosol)
   Genes: peg_3465 or peg_2651

112. isotetradecanoyl-CDPdiacylglycerol-serine O-phosphatidyltransferase, EC 2.7.8.8
   L-Serine + CDP-1,2-diisotetradecanoylglycerol → Diisotetradecanoylphosphatidylserine + CMP + H+  (cytosol)
   Genes: peg_441

113. 12-methyl-tetra-decanoyl-ACP:[acyl-carrier-protein] transferase, EC 2.3.1.0
   CoA + 12-methyl-tetra-decanoyl-ACP ⇌ fa4coa + ACP  (cytosol)
   Genes: peg_1839

114. anteisopentadecanoyl-1-acylglycerol-3-phosphate O-acyltransferase, EC 2.3.1.51
   1-anteisopentadecanoyl-sn-glycerol 3-phosphate + fa4coa → CoA + 1,2-dianteisopentadecanoyl-sn-glycerol 3-phosphate  (cytosol)
   Genes: peg_2652

115. anteisopentadecanoyl-phosphatidate cytidylyltransferase, EC 2.7.7.41
   1,2-dianteisopentadecanoyl-sn-glycerol 3-phosphate + CTP ⇌ PPi + CDP-1,2-dianteisopentadecanoylglycerol  (cytosol)
   Genes: peg_3465 or peg_2651

116. anteisopentadecanoyl-CDPdiacylglycerol-serine O-phosphatidyltransferase, EC 2.7.8.8
   L-Serine + CDP-1,2-dianteisopentadecanoylglycerol → Dianteisopentadecanoylphosphatidylserine + CMP + H+  (cytosol)
   Genes: peg_441

117. 14-methyl-pentadecanoyl-ACP:[acyl-carrier-protein] transferase, EC 2.3.1.0
   CoA + 14-methyl-pentadecanoyl-ACP ⇌ fa6coa + ACP  (cytosol)
   Genes: peg_1839

118. isohexadecanoyl-1-acylglycerol-3-phosphate O-acyltransferase, EC 2.3.1.51
   1-isohexadecanoyl-sn-glycerol 3-phosphate + fa6coa → CoA + 1,2-diisohexadecanoyl-sn-glycerol 3-phosphate  (cytosol)
   Genes: peg_2652

119. isohexadecanoyl-phosphatidate cytidylyltransferase, EC 2.7.7.41
   1,2-diisohexadecanoyl-sn-glycerol 3-phosphate + CTP ⇌ CDP-1,2-diisohexadecanoylglycerol + PPi  (cytosol)
   Genes: peg_3465 or peg_2651

120. isohexadecanoyl-CDPdiacylglycerol-serine O-phosphatidyltransferase, EC 2.7.8.8
   L-Serine + CDP-1,2-diisohexadecanoylglycerol → CMP + Diisohexadecanoylphosphatidylserine + H+  (cytosol)
   Genes: peg_441

121. tetradecanoyl-ACP:[acyl-carrier-protein] transferase
   CoA + Myristoyl-ACP ⇌ ACP + Myristoyl-CoA  (cytosol)
   Genes: peg_1839

122. myristoyl-1-acylglycerol-3-phosphate O-acyltransferase, EC 2.3.1.51
   1-tetradecanoyl-sn-glycerol 3-phosphate + Myristoyl-CoA → CoA + 1,2-ditetradecanoyl-sn-glycerol 3-phosphate  (cytosol)
   Genes: peg_2652

123. CDP-diacylglycerol synthetase (n-C14:0), EC 2.7.7.41
   1,2-ditetradecanoyl-sn-glycerol 3-phosphate + CTP ⇌ CDP-1,2-ditetradecanoylglycerol + PPi  (cytosol)
   Genes: peg_3465 or peg_2651

124. CDP-Diacylglycerol pyrophostatase (n-C14:0), EC 3.6.1.26
   H2O + CDP-1,2-ditetradecanoylglycerol → 1,2-ditetradecanoyl-sn-glycerol 3-phosphate + CMP  (cytosol)
   Genes: peg_472

125. Phosphatidylserine syntase (n-C14:0), EC 2.7.8.8
   L-Serine + CDP-1,2-ditetradecanoylglycerol → phosphatidylserine ditetradecanoyl + CMP + H+  (cytosol)
   Genes: peg_441

126. stearyl-ACP:[acyl-carrier-protein] transferase, EC 2.3.1.3
   CoA + Octodecanoyl-ACP ⇌ strcoa + ACP  (cytosol)
   Genes: peg_1839

127. stearoyl-1-acylglycerol-3-phosphate O-acyltransferase, EC 2.3.1.51
   1-octadecanoyl-sn-glycerol 3-phosphate + strcoa → CoA + 1,2-dioctadecanoyl-sn-glycerol 3-phosphate  (cytosol)
   Genes: peg_2652

128. CDP-diacylglycerol synthetase (n-C18:0), EC 2.7.7.41
   1,2-dioctadecanoyl-sn-glycerol 3-phosphate + CTP ⇌ CDP-1,2-dioctadecanoylglycerol + PPi  (cytosol)
   Genes: peg_3465 or peg_2651

129. CDP-Diacylglycerol pyrophostatase (n-C18:0), EC 3.6.1.26
   H2O + CDP-1,2-dioctadecanoylglycerol → CMP + 1,2-dioctadecanoyl-sn-glycerol 3-phosphate  (cytosol)
   Genes: peg_472

130. Phosphatidylserine syntase (n-C18:0), EC 2.7.8.8
   L-Serine + CDP-1,2-dioctadecanoylglycerol → CMP + phosphatidylserine dioctadecanoyl + H+  (cytosol)
   Genes: peg_441

131. 2-methylpropionyl-CoA:[acyl-carrier-protein] transferase, EC 2.3.1.0
   Isobutyryl-CoA + ACP ⇌ CoA + isobutyryl-ACP  (cytosol)
   Genes: peg_1839

132. 2-methylpropionyl-ACP:malonyl-[acyl-carrier-protein] C-acyltransferase (decarboxylating), EC 2.3.1.0
   isobutyryl-ACP + Malonyl-acyl-carrierprotein- + H+ → CO2 + 4-methyl-3-oxo-pentanoyl-ACP + ACP  (cytosol)
   Genes: peg_1840 and peg_1836

133. 4-methyl-3-oxo-pentanoyl-ACP:NADP+ oxidoreductase, EC 1.1.1.0
   NADPH + 4-methyl-3-oxo-pentanoyl-ACP + H+ ⇌ NADP + 4-methyl-3-hydroxy-pentanoyl-ACP  (cytosol)
   Genes: peg_1838

134. 5-methyl-3-oxo-hexanoyl-ACP:NADP+ oxidoreductase, EC 1.1.1.0
   NADPH + 5-methyl-3-oxo-hexanoyl-ACP + H+ ⇌ NADP + 5-methyl-3-hydroxy-hexanoyl-ACP  (cytosol)
   Genes: peg_1838

135. 5-methyl-3-hydroxy-hexanoyl-ACP hydro-lyase, EC 4.2.1.0
   5-methyl-3-hydroxy-hexanoyl-ACP ⇌ H2O + 5-methyl-trans-hex-2-enoyl-ACP  (cytosol)
   Genes: INITIAL

136. 5-methyl-trans-hex-2-enoyl-ACP:NAD+ oxidoreductase (A-specific), EC 1.3.1.0
   NADH + 5-methyl-trans-hex-2-enoyl-ACP + H+ → 5-methyl-hexanoyl-ACP + NAD  (cytosol)
   Genes: GAP